Pathway: Glutathione metabolism - Brucella suis bv. 1
KEGG pathway bsf00480
Organism: Brucella suis bv. 1 (Prokaryotes > Bacteria > Alphaproteobacteria > Brucella)
Genes are placed on KEGG's reference pathway by orthology. The organism may not use every step.
Class: Metabolism > Metabolism of other amino acids

## Glutathione biosynthesis, glutamate => glutathione (module M00118, complete in this genome)
Step 1: L-Glutamate => gamma-L-Glutamyl-L-cysteine. ATP + L-Glutamate + L-Cysteine <=> ADP + Orthophosphate + gamma-L-Glutamyl-L-cysteine (R00894, EC 6.3.2.2). Catalysed by glutamate---cysteine ligase: BSS2_II0726.
Step 2: gamma-L-Glutamyl-L-cysteine => Glutathione. ATP + gamma-L-Glutamyl-L-cysteine + Glycine <=> ADP + Orthophosphate + Glutathione (R00497, EC 6.3.2.3). Catalysed by glutathione synthase: gshb (BSS2_I2064).

## Further reactions
  5-Oxoproline => L-Glutamate. ATP + 5-Oxoproline + 2 H2O <=> ADP + Orthophosphate + L-Glutamate (R00251, EC 3.5.2.9). Catalysed by 5-oxoprolinase (ATP-hydrolysing): BSS2_II0648.
  NADPH + Glutathione disulfide => NADP+ + Glutathione. 2 Glutathione + NADP+ <=> Glutathione disulfide + NADPH + H+ (R00115, EC 1.8.1.7). Catalysed by glutathione reductase (NADPH): gor (BSS2_I0986).
  Cys-Gly => Glycine + L-Cysteine. Cys-Gly + H2O <=> L-Cysteine + Glycine (R00899, EC 3.4.11.1, 3.4.11.2). Catalysed by leucyl aminopeptidase: BSS2_I0671, BSS2_I2115; aminopeptidase N: pepN (BSS2_I0599).
  RX + Glutathione => R-S-Glutathione. RX + Glutathione <=> Halide + R-S-Glutathione (R03522, EC 2.5.1.18). Catalysed by glutathione S-transferase: BSS2_I0684, BSS2_I0928, BSS2_I1451, BSS2_II0951, BSS2_II0992.
  R-S-Cysteinylglycine => S-Substituted L-cysteine + Glycine. R-S-Cysteinylglycine + H2O <=> S-Substituted L-cysteine + Glycine (R04951, EC 3.4.11.1, 3.4.11.2). Catalysed by leucyl aminopeptidase: BSS2_I0671, BSS2_I2115; aminopeptidase N: pepN.
  Glutathione <=> Cys-Gly + 5-Oxoproline (R11861, EC 4.3.2.7). Catalysed by glutathione-specific gamma-glutamylcyclotransferase: BSS2_I1924.
  Glutathione => Glutathione disulfide. 2 Glutathione + ROOH <=> Glutathione disulfide + H2O + ROH (R12578, EC 1.11.1.27). Catalysed by glutaredoxin/glutathione-dependent peroxiredoxin: BSS2_I0468.
  NADP+ => NADPH. Isocitrate + NADP+ <=> 2-Oxoglutarate + CO2 + NADPH + H+ (R00267, EC 1.1.1.42). Catalysed by isocitrate dehydrogenase: BSS2_I1167.
  NADP+ => NADPH. 6-Phospho-D-gluconate + NADP+ <=> D-Ribulose 5-phosphate + CO2 + NADPH + H+ (R01528, EC 1.1.1.44). Catalysed by 6-phosphogluconate dehydrogenase: gnd (BSS2_II0107).
  NADP+ => NADPH. beta-D-Glucose 6-phosphate + NADP+ <=> D-Glucono-1,5-lactone 6-phosphate + NADPH + H+ (R02736, EC 1.1.1.363, 1.1.1.49). Catalysed by glucose-6-phosphate 1-dehydrogenase: zwf (BSS2_II0740).
  L-Ornithine => Putrescine. L-Ornithine <=> Putrescine + CO2 (R00670, EC 4.1.1.17). Catalysed by ornithine decarboxylase: BSS2_II0096.

## Compounds on the reference map, across all species
NADPH; NADP+; Acetyl-CoA; L-Glutamate; Glycine; Glutathione; Ascorbate; L-Ornithine; L-Cysteine; Glutathione disulfide; Putrescine; L-Amino acid; Spermidine; gamma-L-Glutamyl-L-cysteine; Spermine; RX; Cys-Gly; Cadaverine; 5-Oxoproline; Trypanothione; R-S-Glutathione; Trypanothione disulfide; Bis-gamma-glutamylcystine; (5-L-Glutamyl)-L-amino acid; Dehydroascorbate; S-Substituted L-cysteine; S-Substituted N-acetyl-L-cysteine; R-S-Cysteinylglycine; Glutathionylspermidine; Glutathionylspermine; Bis(glutathionyl)spermine; Bis(glutathionyl)spermine disulfide; Aminopropylcadaverine; Glutathionylaminopropylcadaverine; Homotrypanothione; Homotrypanothione disulfide; Tryparedoxin; Tryparedoxin disulfide

## Modules complete in this genome
  Glutathione biosynthesis, glutamate => glutathione (M00118)

## Related pathways
  Arginine biosynthesis; Alanine, aspartate and glutamate metabolism; Cysteine and methionine metabolism; Taurine and hypotaurine metabolism; Cyanoamino acid metabolism
